D-Glutamine and D-glutamate metabolism in an organism or community that the file does not name
Subsystem of s_thermophilus_LMD_9 (BioSystemsUM/lab_models), a genome-scale metabolic model of an organism or community that the file does not name. It holds 3 reactions and 7 genes.

1. Glutaminase, EC 6.3.5.5
   H2O + L-Glutamine => H+ + Ammonium + L-Glutamate  (cytoplasm)
   Genes: (STER_0270 and STER_1606) or STER_1900 or STER_0233 or STER_0919

2. Glutamate dehydrogenase (NADP), EC 1.4.1.3, 1.4.1.4
   2 H+ + Ammonium + NADPH + 2-Oxoglutarate <=> L-Glutamate + NADP+ + H2O  (cytoplasm)
   Genes: STER_1744 or STER_1744

3. Glutamate racemase, EC 5.1.1.3
   L-Glutamate <=> D-Glutamate  (cytoplasm)
   Genes: STER_0207

Genes: STER_0270, STER_1606, STER_1900, STER_0233, STER_0919, STER_1744, STER_0207